One subsystem of b2276_del (aarthi31/MetQuest-OLD), a genome-scale metabolic model of Escherichia coli str. K-12 substr. MG1655: 10 reactions and 13 genes.
The model file names no subsystems; reactions are grouped by the subsystem or pathway that their identifiers have in BiGG, VMH, KEGG or MetaCyc, so a group may be only a fragment of its pathway.

- D Glucose 6 phosphate + NADP+ <=> 6 phospho D glucono 1 5 lactone + H + Nicotinamide adenine dinucleotide phosphate reduced in the cytosol. glucose 6 phosphate dehydrogenase (EC 1.1.1.363, 1.1.1.49), encoded by zwf.
- 6 phospho D glucono 1 5 lactone + H2O => 6 Phospho D gluconate + H in the cytosol. 6 phosphogluconolactonase (EC 3.1.1.31), encoded by pgl.
- 6 Phospho D gluconate => 2 Dehydro 3 deoxy D gluconate 6 phosphate + H2O in the cytosol. 6 phosphogluconate dehydratase (EC 4.2.1.12), encoded by edd.
- 2 Dehydro 3 deoxy D gluconate 6 phosphate => Glyceraldehyde 3 phosphate + Pyruvate in the cytosol. 2 dehydro 3 deoxy phosphogluconate aldolase (EC 4.1.2.14, 4.1.2.55), encoded by eda.
- Glyceraldehyde 3 phosphate + Sedoheptulose 7 phosphate <=> D Erythrose 4 phosphate + D Fructose 6 phosphate in the cytosol. transaldolase (EC 2.2.1.2), encoded by talA or talB.
- D Erythrose 4 phosphate + D Xylulose 5 phosphate <=> D Fructose 6 phosphate + Glyceraldehyde 3 phosphate in the cytosol. transketolase (EC 2.2.1.1), encoded by tktA or tktB.
- alpha D Ribose 5 phosphate + D Xylulose 5 phosphate <=> Glyceraldehyde 3 phosphate + Sedoheptulose 7 phosphate in the cytosol. transketolase (EC 2.2.1.1), encoded by tktA or tktB.
- 6 Phospho D gluconate + NADP+ => CO2 + Nicotinamide adenine dinucleotide phosphate reduced + D Ribulose 5 phosphate in the cytosol. phosphogluconate dehydrogenase (EC 1.1.1.351, 1.1.1.44), encoded by gnd.
- D Ribulose 5 phosphate <=> D Xylulose 5 phosphate in the cytosol. ribulose 5 phosphate 3 epimerase (EC 5.1.3.1), encoded by rpe or sgcE.
- alpha D Ribose 5 phosphate <=> D Ribulose 5 phosphate in the cytosol. ribose 5 phosphate isomerase (EC 5.3.1.6), encoded by rpiA or rpiB.

Genes: eda, edd, zwf, gnd, pgl, rpe, sgcE, rpiA, rpiB, talA, talB, tktA, tktB

Subsystem: Pentose phosphate pathway